One subsystem of AGORA 1.03 Bacteroides sp. 2_1_33B, a genome-scale metabolic model of Bacteroides sp. 2_1_33B: 13 reactions and 17 genes.

1. alcohol dehydrogenase (butanol), EC 1.1.1, 1.1.1.-
   butanol + NAD+ <=> Butanal + H+ + NADH  (cytosol)
   Genes: 469589.3.peg.886

2. D-Lactate dehydrogenase irreversible
   2 Ferricytochrome c + (R)-lactate => 2 Ferrocytochrome C + 2 H+ + pyruvate  (cytosol)
   Genes: 469589.3.peg.482

3. D-Lactate Dehydrogenase, EC 1.1.1.28
   (R)-lactate + NAD+ <=> H+ + NADH + pyruvate  (cytosol)
   Genes: 469589.3.peg.482

4. pyruvate formate lyase, EC 2.3.1.54
   CoA + pyruvate => Acetyl-CoA + Formate  (cytosol)
   Genes: (469589.3.peg.2003 and 469589.3.peg.2004) or (469589.3.peg.2410 and 469589.3.peg.2411) or (469589.3.peg.731 and 469589.3.peg.732)

5. Acetyl-CoA:carbon-dioxide ligase (ADP-forming)
   Acetyl-CoA + Carboxybiotin-carboxyl-carrier protein => Holocarboxylase (biotin covalent bound to Lys residue of apoC) + Malonyl-CoA  (cytosol)
   Genes: 469589.3.peg.3858 or 469589.3.peg.816

6. Pyruvate-flavodoxin oxidoreductase (EC 1.2.7.-)
   Acetyl-CoA + CO2 + Reduced ferredoxin <=> CoA + Oxidized ferredoxin + H+ + pyruvate  (cytosol)
   Genes: 469589.3.peg.3491

7. pyruvate oxidase
   H2O + pyruvate + Ubiquinone-8 => acetate + CO2 + Ubiquinol-8  (cytosol)
   Genes: 469589.3.peg.547

8. acetate kinase, EC 2.7.2.1, 2.7.2.15
   acetate + ATP <=> Acetyl phosphate + ADP  (cytosol)
   Genes: 469589.3.peg.2026

9. phosphotransacetylase, EC 2.3.1.8
   Acetyl-CoA + phosphate <=> Acetyl phosphate + CoA  (cytosol)
   Genes: 469589.3.peg.2027

10. D-lactate dehydrogenase
   (R)-lactate + Ubiquinone-8 => pyruvate + Ubiquinol-8  (cytosol)
   Genes: 469589.3.peg.482

11. Malic Enzyme (NADP), EC 1.1.1.40
   (S)-malate(2-) + NADP+ => CO2 + NADPH + pyruvate  (cytosol)
   Genes: 469589.3.peg.3537

12. Methylglyoxal Synthase, EC 4.2.3.3
   Dihydroxyacetone phosphate => methylglyoxal + phosphate  (cytosol)
   Genes: 469589.3.peg.2631

13. Lactoylglutathione Lyase, EC 4.4.1.5
   Reduced glutathione + methylglyoxal => (R)-S-lactoylglutathionate(1-)  (cytosol)
   Genes: 469589.3.peg.1828

Subsystem: Pyruvate metabolism